Reactions with no subsystem in Komagataella phaffii GS115 (part 60 of 128)
Subsystem of modelPP_SOD (edkerk/pcSecYeastSpecies), a genome-scale metabolic model of Komagataella phaffii GS115. It holds 18082 reactions and 849 genes.

10298. ACACT6p_no_1_fwd_complex_formation
   PAS_chr2-2_0267_folding → ACACT6p_no_1_fwd_complex  (cytoplasm)

10299. ACACT6p_no_3_fwd_complex_formation
   PAS_chr1-3_0016_folding → ACACT6p_no_3_fwd_complex  (cytoplasm)

10300. ACACT7p_no_1_fwd_complex_formation
   PAS_chr2-2_0267_folding → ACACT7p_no_1_fwd_complex  (cytoplasm)

10301. ACACT7p_no_3_fwd_complex_formation
   PAS_chr1-3_0016_folding → ACACT7p_no_3_fwd_complex  (cytoplasm)

10302. ACACT8p_no_1_fwd_complex_formation
   PAS_chr2-2_0267_folding → ACACT8p_no_1_fwd_complex  (cytoplasm)

10303. ACACT8p_no_3_fwd_complex_formation
   PAS_chr1-3_0016_folding → ACACT8p_no_3_fwd_complex  (cytoplasm)

10304. ACCOACr_no_1_fwd_complex_formation
   PAS_chr1-4_0249_folding → ACCOACr_no_1_fwd_complex  (cytoplasm)

10305. ACCOACr_no_1_rvs_complex_formation
   PAS_chr1-4_0249_folding → ACCOACr_no_1_rvs_complex  (cytoplasm)

10306. ACGAM6PS_no_1_fwd_complex_formation
   PAS_chr4_0060_folding → ACGAM6PS_no_1_fwd_complex  (cytoplasm)

10307. ACGAM6PS_no_1_rvs_complex_formation
   PAS_chr4_0060_folding → ACGAM6PS_no_1_rvs_complex  (cytoplasm)

10308. ACOATAm_no_4_fwd_complex_formation
   PAS_chr2-1_0224_folding → ACOATAm_no_4_fwd_complex  (cytoplasm)

10309. ACOATAm_no_4_rvs_complex_formation
   PAS_chr2-1_0224_folding → ACOATAm_no_4_rvs_complex  (cytoplasm)

10310. ACS_no_1_fwd_complex_formation
   PAS_chr3_0403_folding → ACS_no_1_fwd_complex  (cytoplasm)

10311. ACS_no_2_fwd_complex_formation
   PAS_chr2-1_0767_folding → ACS_no_2_fwd_complex  (cytoplasm)

10312. ADCL_no_1_fwd_complex_formation
   PAS_chr4_0940_folding → ADCL_no_1_fwd_complex  (cytoplasm)

10313. ADCS_no_1_fwd_complex_formation
   PAS_chr2-2_0075_folding → ADCS_no_1_fwd_complex  (cytoplasm)

10314. ADMDC_no_1_fwd_complex_formation
   PAS_chr2-1_0202_folding → ADMDC_no_1_fwd_complex  (cytoplasm)

10315. ADNCYC_no_1_fwd_complex_formation
   PAS_chr1-4_0566_folding → ADNCYC_no_1_fwd_complex  (cytoplasm)

10316. ADNCYC_no_2_fwd_complex_formation
   PAS_chr4_0356_folding → ADNCYC_no_2_fwd_complex  (cytoplasm)

10317. ADNK1_no_1_fwd_complex_formation
   PAS_chr2-2_0162_folding → ADNK1_no_1_fwd_complex  (cytoplasm)

10318. ADPT_no_1_fwd_complex_formation
   PAS_chr3_1138_folding → ADPT_no_1_fwd_complex  (cytoplasm)

10319. ADSK_no_1_fwd_complex_formation
   PAS_chr3_0667_folding → ADSK_no_1_fwd_complex  (cytoplasm)

10320. ADSL1r_no_1_fwd_complex_formation
   PAS_chr2-2_0329_folding → ADSL1r_no_1_fwd_complex  (cytoplasm)

10321. ADSL1r_no_1_rvs_complex_formation
   PAS_chr2-2_0329_folding → ADSL1r_no_1_rvs_complex  (cytoplasm)

10322. ADSL2r_no_1_fwd_complex_formation
   PAS_chr2-2_0329_folding → ADSL2r_no_1_fwd_complex  (cytoplasm)

10323. ADSL2r_no_1_rvs_complex_formation
   PAS_chr2-2_0329_folding → ADSL2r_no_1_rvs_complex  (cytoplasm)

10324. ADSS_no_1_fwd_complex_formation
   PAS_chr4_0613_folding → ADSS_no_1_fwd_complex  (cytoplasm)

10325. AHCi_no_1_fwd_complex_formation
   PAS_chr3_0890_folding → AHCi_no_1_fwd_complex  (cytoplasm)

10326. AICART_no_1_fwd_complex_formation
   PAS_chr2-1_0660_folding → AICART_no_1_fwd_complex  (cytoplasm)

10327. AICART_no_1_rvs_complex_formation
   PAS_chr2-1_0660_folding → AICART_no_1_rvs_complex  (cytoplasm)

10328. AIRCr_no_1_fwd_complex_formation
   PAS_chr3_0085_folding → AIRCr_no_1_fwd_complex  (cytoplasm)

10329. AIRCr_no_1_rvs_complex_formation
   PAS_chr3_0085_folding → AIRCr_no_1_rvs_complex  (cytoplasm)

10330. ALCD19y_no_1_fwd_complex_formation
   PAS_chr3_0744_folding → ALCD19y_no_1_fwd_complex  (cytoplasm)

10331. ALCD19y_no_2_fwd_complex_formation
   PAS_chr1-1_0360_folding → ALCD19y_no_2_fwd_complex  (cytoplasm)

10332. ALCD2x_no_1_fwd_complex_formation
   PAS_chr3_0006_folding → ALCD2x_no_1_fwd_complex  (cytoplasm)

10333. ALCD2x_no_1_rvs_complex_formation
   PAS_chr3_0006_folding → ALCD2x_no_1_rvs_complex  (cytoplasm)

10334. ALCD2x_no_2_fwd_complex_formation
   PAS_chr1-1_0357_folding → ALCD2x_no_2_fwd_complex  (cytoplasm)

10335. ALCD2x_no_2_rvs_complex_formation
   PAS_chr1-1_0357_folding → ALCD2x_no_2_rvs_complex  (cytoplasm)

10336. ALCD2x_no_3_fwd_complex_formation
   PAS_chr4_0576_folding → ALCD2x_no_3_fwd_complex  (cytoplasm)

10337. ALCD2x_no_3_rvs_complex_formation
   PAS_chr4_0576_folding → ALCD2x_no_3_rvs_complex  (cytoplasm)

10338. ALDD19x_no_1_fwd_complex_formation
   PAS_chr2-1_0453_folding → ALDD19x_no_1_fwd_complex  (cytoplasm)

10339. ALDD2xm_no_2_fwd_complex_formation
   PAS_chr3_0987_folding → ALDD2xm_no_2_fwd_complex  (cytoplasm)

10340. ALDD2xm_no_3_fwd_complex_formation
   PAS_chr4_0043_folding → ALDD2xm_no_3_fwd_complex  (cytoplasm)

10341. ALDD2xm_no_4_fwd_complex_formation
   PAS_chr4_0470_folding → ALDD2xm_no_4_fwd_complex  (cytoplasm)

10342. ALLTAHr_no_1_fwd_complex_formation
   PAS_chr2-1_0749_folding → ALLTAHr_no_1_fwd_complex  (cytoplasm)

10343. ALLTAHr_no_1_rvs_complex_formation
   PAS_chr2-1_0749_folding → ALLTAHr_no_1_rvs_complex  (cytoplasm)

10344. ALLTNr_no_1_fwd_complex_formation
   PAS_chr1-3_0023_folding → ALLTNr_no_1_fwd_complex  (cytoplasm)

10345. ALLTNr_no_1_rvs_complex_formation
   PAS_chr1-3_0023_folding → ALLTNr_no_1_rvs_complex  (cytoplasm)

10346. ALPHNH_no_1_fwd_complex_formation
   PAS_chr4_0173_folding → ALPHNH_no_1_fwd_complex  (cytoplasm)

10347. AMID3_no_1_fwd_complex_formation
   PAS_chr3_0283_folding → AMID3_no_1_fwd_complex  (cytoplasm)

10348. ANPRT_no_1_fwd_complex_formation
   PAS_chr4_0294_folding → ANPRT_no_1_fwd_complex  (cytoplasm)

10349. ANS_no_1_fwd_complex_formation
   PAS_chr3_0962_folding → ANS_no_1_fwd_complex  (cytoplasm)

10350. ANS_no_2_fwd_complex_formation
   PAS_chr2-1_0158_folding → ANS_no_2_fwd_complex  (cytoplasm)

10351. ANS_no_3_fwd_complex_formation
   PAS_chr2-2_0075_folding → ANS_no_3_fwd_complex  (cytoplasm)

10352. ARGN_no_1_fwd_complex_formation
   PAS_chr2-2_0288_folding → ARGN_no_1_fwd_complex  (cytoplasm)

10353. ARGN_no_2_fwd_complex_formation
   PAS_chr4_0684_folding → ARGN_no_2_fwd_complex  (cytoplasm)

10354. ARGSL_no_1_fwd_complex_formation
   PAS_chr1-1_0389_folding → ARGSL_no_1_fwd_complex  (cytoplasm)

10355. ARGSL_no_1_rvs_complex_formation
   PAS_chr1-1_0389_folding → ARGSL_no_1_rvs_complex  (cytoplasm)

10356. ARGSSr_no_1_fwd_complex_formation
   PAS_chr3_0216_folding → ARGSSr_no_1_fwd_complex  (cytoplasm)

10357. ARGSSr_no_1_rvs_complex_formation
   PAS_chr3_0216_folding → ARGSSr_no_1_rvs_complex  (cytoplasm)

10358. ARGTRS_no_1_fwd_complex_formation
   PAS_chr3_0166_folding → ARGTRS_no_1_fwd_complex  (cytoplasm)

10359. ARGTRSm_no_1_fwd_complex_formation
   PAS_chr3_0166_folding → ARGTRSm_no_1_fwd_complex  (cytoplasm)

10360. ASADi_no_1_fwd_complex_formation
   PAS_chr3_0471_folding → ASADi_no_1_fwd_complex  (cytoplasm)

10361. ASNN_no_1_fwd_complex_formation
   PAS_chr3_0591_folding → ASNN_no_1_fwd_complex  (cytoplasm)

10362. ASNS1_no_1_fwd_complex_formation
   PAS_chr3_0675_folding → ASNS1_no_1_fwd_complex  (cytoplasm)

10363. ASNS1_no_2_fwd_complex_formation
   PAS_chr3_0199_folding → ASNS1_no_2_fwd_complex  (cytoplasm)

10364. ASNTRS_no_1_fwd_complex_formation
   PAS_chr1-1_0390_folding → ASNTRS_no_1_fwd_complex  (cytoplasm)

10365. ASPCT_no_1_fwd_complex_formation
   PAS_chr2-2_0142_folding → ASPCT_no_1_fwd_complex  (cytoplasm)

10366. ASPKi_no_1_fwd_complex_formation
   PAS_chr4_0150_folding → ASPKi_no_1_fwd_complex  (cytoplasm)

10367. ASPTA_no_1_fwd_complex_formation
   PAS_chr4_0974_folding → ASPTA_no_1_fwd_complex  (cytoplasm)

10368. ASPTA_no_1_rvs_complex_formation
   PAS_chr4_0974_folding → ASPTA_no_1_rvs_complex  (cytoplasm)

10369. ASPTAp_no_1_fwd_complex_formation
   PAS_chr4_0974_folding → ASPTAp_no_1_fwd_complex  (cytoplasm)

10370. ASPTAp_no_1_rvs_complex_formation
   PAS_chr4_0974_folding → ASPTAp_no_1_rvs_complex  (cytoplasm)

10371. ASPTRS_no_1_fwd_complex_formation
   PAS_chr1-4_0095_folding → ASPTRS_no_1_fwd_complex  (cytoplasm)

10372. ATPATF1_no_1_fwd_complex_formation
   PAS_chr1-1_0323_folding → ATPATF1_no_1_fwd_complex  (cytoplasm)

10373. ATPPRT_no_1_fwd_complex_formation
   PAS_chr1-4_0234_folding → ATPPRT_no_1_fwd_complex  (cytoplasm)

10374. BACCL_no_1_fwd_complex_formation
   PAS_chr3_0569_folding → BACCL_no_1_fwd_complex  (cytoplasm)

10375. BPNT_no_1_fwd_complex_formation
   PAS_chr2-1_0547_folding → BPNT_no_1_fwd_complex  (cytoplasm)

10376. C3STDH1_no_1_fwd_complex_formation
   PAS_chr1-4_0604_folding → C3STDH1_no_1_fwd_complex  (cytoplasm)

10377. C3STKR1_no_1_fwd_complex_formation
   PAS_chr2-1_0628_folding → C3STKR1_no_1_fwd_complex  (cytoplasm)

10378. CBPS_no_2_fwd_complex_formation
   PAS_chr2-2_0142_folding → CBPS_no_2_fwd_complex  (cytoplasm)

10379. CHOLK_no_1_fwd_complex_formation
   PAS_chr1-4_0390_folding → CHOLK_no_1_fwd_complex  (cytoplasm)

10380. CHORM_no_1_fwd_complex_formation
   PAS_chr4_0437_folding → CHORM_no_1_fwd_complex  (cytoplasm)

10381. CHORM_no_2_fwd_complex_formation
   PAS_chr4_0050_folding → CHORM_no_2_fwd_complex  (cytoplasm)

10382. CHORS_no_1_fwd_complex_formation
   PAS_chr2-1_0637_folding → CHORS_no_1_fwd_complex  (cytoplasm)

10383. CHRPL_no_1_fwd_complex_formation
   PAS_chr2-2_0075_folding → CHRPL_no_1_fwd_complex  (cytoplasm)

10384. CHRPL_no_2_fwd_complex_formation
   PAS_chr3_0962_folding → CHRPL_no_2_fwd_complex  (cytoplasm)

10385. CPPPGO_no_1_fwd_complex_formation
   PAS_chr3_0943_folding → CPPPGO_no_1_fwd_complex  (cytoplasm)

10386. CSNATr_no_1_fwd_complex_formation
   PAS_chr1-4_0074_folding → CSNATr_no_1_fwd_complex  (cytoplasm)

10387. CSNATr_no_1_rvs_complex_formation
   PAS_chr1-4_0074_folding → CSNATr_no_1_rvs_complex  (cytoplasm)

10388. CSNATr_no_2_fwd_complex_formation
   PAS_chr3_0761_folding → CSNATr_no_2_fwd_complex  (cytoplasm)

10389. CSNATr_no_2_rvs_complex_formation
   PAS_chr3_0761_folding → CSNATr_no_2_rvs_complex  (cytoplasm)

10390. CSND_no_1_fwd_complex_formation
   PAS_chr2-1_0047_folding → CSND_no_1_fwd_complex  (cytoplasm)

10391. CYSTGL_no_1_fwd_complex_formation
   PAS_chr1-4_0489_folding → CYSTGL_no_1_fwd_complex  (cytoplasm)

10392. CYSTL_no_1_fwd_complex_formation
   PAS_chr2-1_0358_folding → CYSTL_no_1_fwd_complex  (cytoplasm)

10393. CYSTS_no_1_fwd_complex_formation
   PAS_chr2-2_0137_folding → CYSTS_no_1_fwd_complex  (cytoplasm)

10394. CYTD_no_1_fwd_complex_formation
   PAS_chr3_0726_folding → CYTD_no_1_fwd_complex  (cytoplasm)

10395. CYTDK2_no_1_fwd_complex_formation
   PAS_chr2-1_0770_folding → CYTDK2_no_1_fwd_complex  (cytoplasm)

10396. CYTK1_no_1_fwd_complex_formation
   PAS_chr2-1_0543_folding → CYTK1_no_1_fwd_complex  (cytoplasm)

10397. CYTK1_no_1_rvs_complex_formation
   PAS_chr2-1_0543_folding → CYTK1_no_1_rvs_complex  (cytoplasm)

10398. CYTK2_no_1_fwd_complex_formation
   PAS_chr2-1_0543_folding → CYTK2_no_1_fwd_complex  (cytoplasm)

10399. CYTK2_no_1_rvs_complex_formation
   PAS_chr2-1_0543_folding → CYTK2_no_1_rvs_complex  (cytoplasm)

10400. DADK_no_1_fwd_complex_formation
   PAS_chr3_0257_folding → DADK_no_1_fwd_complex  (cytoplasm)

10401. DADK_no_1_rvs_complex_formation
   PAS_chr3_0257_folding → DADK_no_1_rvs_complex  (cytoplasm)

10402. DAGPYP_PP_no_3_fwd_complex_formation
   PAS_chr3_0512_folding → DAGPYP_PP_no_3_fwd_complex  (cytoplasm)

10403. DAGPYPer_PP_no_2_fwd_complex_formation
   PAS_chr3_0512_folding → DAGPYPer_PP_no_2_fwd_complex  (cytoplasm)

10404. DB4PS_no_1_fwd_complex_formation
   PAS_chr3_0167_folding → DB4PS_no_1_fwd_complex  (cytoplasm)

10405. DDPA_no_1_fwd_complex_formation
   PAS_chr1-4_0218_folding → DDPA_no_1_fwd_complex  (cytoplasm)

10406. DDPA_no_2_fwd_complex_formation
   PAS_chr3_0936_folding → DDPA_no_2_fwd_complex  (cytoplasm)

10407. DDPA_no_3_fwd_complex_formation
   PAS_chr2-1_0473_folding → DDPA_no_3_fwd_complex  (cytoplasm)

10408. DGK1_no_1_fwd_complex_formation
   PAS_chr2-2_0219_folding → DGK1_no_1_fwd_complex  (cytoplasm)

10409. DGK1_no_1_rvs_complex_formation
   PAS_chr2-2_0219_folding → DGK1_no_1_rvs_complex  (cytoplasm)

10410. DHAK_no_1_fwd_complex_formation
   PAS_chr3_0841_folding → DHAK_no_1_fwd_complex  (cytoplasm)

10411. DHFRi_no_1_fwd_complex_formation
   PAS_chr1-4_0697_folding → DHFRi_no_1_fwd_complex  (cytoplasm)

10412. DHFS_no_1_fwd_complex_formation
   PAS_chr1-4_0009_folding → DHFS_no_1_fwd_complex  (cytoplasm)

10413. DHFS_no_2_fwd_complex_formation
   PAS_chr4_0196_folding → DHFS_no_2_fwd_complex  (cytoplasm)

10414. DHNPAm_no_1_fwd_complex_formation
   PAS_chr2-2_0302_folding → DHNPAm_no_1_fwd_complex  (cytoplasm)

10415. DHORTS_no_1_fwd_complex_formation
   PAS_chr2-2_0142_folding → DHORTS_no_1_fwd_complex  (cytoplasm)

10416. DHORTS_no_1_rvs_complex_formation
   PAS_chr2-2_0142_folding → DHORTS_no_1_rvs_complex  (cytoplasm)

10417. DHORTS_no_2_fwd_complex_formation
   PAS_chr2-1_0593_folding → DHORTS_no_2_fwd_complex  (cytoplasm)

10418. DHORTS_no_2_rvs_complex_formation
   PAS_chr2-1_0593_folding → DHORTS_no_2_rvs_complex  (cytoplasm)

10419. DHQS_no_1_fwd_complex_formation
   PAS_chr3_0506_folding → DHQS_no_1_fwd_complex  (cytoplasm)

10420. DHQTi_no_1_fwd_complex_formation
   PAS_chr3_0506_folding → DHQTi_no_1_fwd_complex  (cytoplasm)

10421. DIPS_no_1_fwd_complex_formation
   PAS_chr2-1_0577_folding → DIPS_no_1_fwd_complex  (cytoplasm)

10422. DMATT_no_1_fwd_complex_formation
   PAS_chr1-4_0314_folding → DMATT_no_1_fwd_complex  (cytoplasm)

10423. DMATT_no_2_fwd_complex_formation
   PAS_chr3_1007_folding → DMATT_no_2_fwd_complex  (cytoplasm)

10424. DPMVD_no_1_fwd_complex_formation
   PAS_chr1-4_0003_folding → DPMVD_no_1_fwd_complex  (cytoplasm)

10425. DPR_no_1_fwd_complex_formation
   PAS_chr4_0968_folding → DPR_no_1_fwd_complex  (cytoplasm)

10426. DTMPK_no_1_fwd_complex_formation
   PAS_chr3_0262_folding → DTMPK_no_1_fwd_complex  (cytoplasm)

10427. DTMPK_no_1_rvs_complex_formation
   PAS_chr3_0262_folding → DTMPK_no_1_rvs_complex  (cytoplasm)

10428. DUTPDP_no_1_fwd_complex_formation
   PAS_chr3_1255_folding → DUTPDP_no_1_fwd_complex  (cytoplasm)

10429. DUTPDP_no_2_fwd_complex_formation
   PAS_chr2-1_0478_folding → DUTPDP_no_2_fwd_complex  (cytoplasm)

10430. ECOAH11p_no_2_fwd_complex_formation
   PAS_chr4_0338_folding → ECOAH11p_no_2_fwd_complex  (cytoplasm)

10431. ECOAH11p_no_2_rvs_complex_formation
   PAS_chr4_0338_folding → ECOAH11p_no_2_rvs_complex  (cytoplasm)

10432. ECOAH4p_no_2_fwd_complex_formation
   PAS_chr4_0338_folding → ECOAH4p_no_2_fwd_complex  (cytoplasm)

10433. ECOAH4p_no_2_rvs_complex_formation
   PAS_chr4_0338_folding → ECOAH4p_no_2_rvs_complex  (cytoplasm)

10434. ECOAH5p_no_2_fwd_complex_formation
   PAS_chr4_0338_folding → ECOAH5p_no_2_fwd_complex  (cytoplasm)

10435. ECOAH5p_no_2_rvs_complex_formation
   PAS_chr4_0338_folding → ECOAH5p_no_2_rvs_complex  (cytoplasm)

10436. ECOAH6p_no_2_fwd_complex_formation
   PAS_chr4_0338_folding → ECOAH6p_no_2_fwd_complex  (cytoplasm)

10437. ECOAH6p_no_2_rvs_complex_formation
   PAS_chr4_0338_folding → ECOAH6p_no_2_rvs_complex  (cytoplasm)

10438. ECOAH7p_no_2_fwd_complex_formation
   PAS_chr4_0338_folding → ECOAH7p_no_2_fwd_complex  (cytoplasm)

10439. ECOAH7p_no_2_rvs_complex_formation
   PAS_chr4_0338_folding → ECOAH7p_no_2_rvs_complex  (cytoplasm)

10440. ECOAH8p_no_2_fwd_complex_formation
   PAS_chr4_0338_folding → ECOAH8p_no_2_fwd_complex  (cytoplasm)

10441. ECOAH8p_no_2_rvs_complex_formation
   PAS_chr4_0338_folding → ECOAH8p_no_2_rvs_complex  (cytoplasm)

10442. EHGLAT_no_2_fwd_complex_formation
   PAS_chr4_0974_folding → EHGLAT_no_2_fwd_complex  (cytoplasm)

10443. ENO_no_1_fwd_complex_formation
   PAS_chr3_0082_folding → ENO_no_1_fwd_complex  (cytoplasm)

10444. ENO_no_1_rvs_complex_formation
   PAS_chr3_0082_folding → ENO_no_1_rvs_complex  (cytoplasm)

10445. ETHAK_no_1_fwd_complex_formation
   PAS_chr1-4_0390_folding → ETHAK_no_1_fwd_complex  (cytoplasm)

10446. FACOAL160_no_1_fwd_complex_formation
   PAS_chr2-1_0785_folding → FACOAL160_no_1_fwd_complex  (cytoplasm)

10447. FACOAL160_no_2_fwd_complex_formation
   PAS_chr4_0352_folding → FACOAL160_no_2_fwd_complex  (cytoplasm)

10448. FACOAL181_no_1_fwd_complex_formation
   PAS_chr2-1_0785_folding → FACOAL181_no_1_fwd_complex  (cytoplasm)

10449. FACOAL181_no_2_fwd_complex_formation
   PAS_chr4_0352_folding → FACOAL181_no_2_fwd_complex  (cytoplasm)

10450. FACOAL182_no_1_fwd_complex_formation
   PAS_chr2-1_0785_folding → FACOAL182_no_1_fwd_complex  (cytoplasm)

10451. FACOAL182_no_2_fwd_complex_formation
   PAS_chr4_0352_folding → FACOAL182_no_2_fwd_complex  (cytoplasm)

10452. FBP26_no_1_fwd_complex_formation
   PAS_chr2-1_0110_folding → FBP26_no_1_fwd_complex  (cytoplasm)

10453. FBP26_no_2_fwd_complex_formation
   PAS_chr2-1_0870_folding → FBP26_no_2_fwd_complex  (cytoplasm)

10454. FDH_no_1_fwd_complex_formation
   PAS_chr3_0932_folding → FDH_no_1_fwd_complex  (cytoplasm)

10455. FDH_no_2_fwd_complex_formation
   PAS_chr4_0593_folding → FDH_no_2_fwd_complex  (cytoplasm)

10456. FMNAT_no_1_fwd_complex_formation
   PAS_chr1-3_0240_folding → FMNAT_no_1_fwd_complex  (cytoplasm)

10457. FRTT_no_1_fwd_complex_formation
   PAS_chr3_1007_folding → FRTT_no_1_fwd_complex  (cytoplasm)

10458. FTHFCL_no_1_fwd_complex_formation
   PAS_chr4_0247_folding → FTHFCL_no_1_fwd_complex  (cytoplasm)

10459. G3PT_no_1_fwd_complex_formation
   PAS_chr2-1_0016_folding → G3PT_no_1_fwd_complex  (cytoplasm)

10460. G5SD_no_1_fwd_complex_formation
   PAS_chr4_0665_folding → G5SD_no_1_fwd_complex  (cytoplasm)

10461. G6PDH2_no_1_fwd_complex_formation
   PAS_chr2-1_0308_folding → G6PDH2_no_1_fwd_complex  (cytoplasm)

10462. GALU_no_1_fwd_complex_formation
   PAS_chr1-3_0122_folding → GALU_no_1_fwd_complex  (cytoplasm)

10463. GALU_no_1_rvs_complex_formation
   PAS_chr1-3_0122_folding → GALU_no_1_rvs_complex  (cytoplasm)

10464. GAPD_no_1_fwd_complex_formation
   PAS_chr2-1_0437_folding → GAPD_no_1_fwd_complex  (cytoplasm)

10465. GAPD_no_1_rvs_complex_formation
   PAS_chr2-1_0437_folding → GAPD_no_1_rvs_complex  (cytoplasm)

10466. GARFTi_no_1_fwd_complex_formation
   PAS_chr2-1_0121_folding → GARFTi_no_1_fwd_complex  (cytoplasm)

10467. GF6PTA_no_1_fwd_complex_formation
   PAS_chr2-1_0626_folding → GF6PTA_no_1_fwd_complex  (cytoplasm)

10468. GHMT2r_no_1_fwd_complex_formation
   PAS_chr4_0415_folding → GHMT2r_no_1_fwd_complex  (cytoplasm)

10469. GHMT2r_no_1_rvs_complex_formation
   PAS_chr4_0415_folding → GHMT2r_no_1_rvs_complex  (cytoplasm)

10470. GK1_no_1_fwd_complex_formation
   PAS_chr2-2_0219_folding → GK1_no_1_fwd_complex  (cytoplasm)

10471. GK1_no_1_rvs_complex_formation
   PAS_chr2-2_0219_folding → GK1_no_1_rvs_complex  (cytoplasm)

10472. GLCGSD_no_2_fwd_complex_formation
   PAS_chr2-2_0437_folding → GLCGSD_no_2_fwd_complex  (cytoplasm)

10473. GLCP_no_1_fwd_complex_formation
   PAS_chr2-1_0173_folding → GLCP_no_1_fwd_complex  (cytoplasm)

10474. GLCS2_no_1_fwd_complex_formation
   PAS_chr4_0847_folding → GLCS2_no_1_fwd_complex  (cytoplasm)

10475. GLCS2_no_2_fwd_complex_formation
   PAS_chr3_0781_folding → GLCS2_no_2_fwd_complex  (cytoplasm)

10476. GLNS_no_1_fwd_complex_formation
   PAS_chr4_0785_folding → GLNS_no_1_fwd_complex  (cytoplasm)

10477. GLNTRS_no_1_fwd_complex_formation
   PAS_chr3_0285_folding → GLNTRS_no_1_fwd_complex  (cytoplasm)

10478. GLPT_no_1_fwd_complex_formation
   PAS_chr3_1025_folding → GLPT_no_1_fwd_complex  (cytoplasm)

10479. GLU5K_no_1_fwd_complex_formation
   PAS_chr3_0294_folding → GLU5K_no_1_fwd_complex  (cytoplasm)

10480. GLUDC_no_1_fwd_complex_formation
   PAS_chr3_0965_folding → GLUDC_no_1_fwd_complex  (cytoplasm)

10481. GLUDC_no_2_fwd_complex_formation
   PAS_chr2-1_0343_folding → GLUDC_no_2_fwd_complex  (cytoplasm)

10482. GLUDxi_no_1_fwd_complex_formation
   PAS_chr2-1_0311_folding → GLUDxi_no_1_fwd_complex  (cytoplasm)

10483. GLUPRT_no_1_fwd_complex_formation
   PAS_chr1-1_0430_folding → GLUPRT_no_1_fwd_complex  (cytoplasm)

10484. GLUSx_no_1_fwd_complex_formation
   PAS_chr3_1024_folding → GLUSx_no_1_fwd_complex  (cytoplasm)

10485. GLUTRS_no_1_fwd_complex_formation
   PAS_chr1-4_0598_folding → GLUTRS_no_1_fwd_complex  (cytoplasm)

10486. GLYK_no_1_fwd_complex_formation
   PAS_chr4_0783_folding → GLYK_no_1_fwd_complex  (cytoplasm)

10487. GLYOX_no_1_fwd_complex_formation
   PAS_chr3_0783_folding → GLYOX_no_1_fwd_complex  (cytoplasm)

10488. GLYTRS_no_1_fwd_complex_formation
   PAS_chr3_0376_folding → GLYTRS_no_1_fwd_complex  (cytoplasm)

10489. GMPS2_no_1_fwd_complex_formation
   PAS_chr1-3_0191_folding → GMPS2_no_1_fwd_complex  (cytoplasm)

10490. GND_no_1_fwd_complex_formation
   PAS_chr3_0277_folding → GND_no_1_fwd_complex  (cytoplasm)

10491. GPDDA1_no_1_fwd_complex_formation
   PAS_chr2-2_0314_folding → GPDDA1_no_1_fwd_complex  (cytoplasm)

10492. GRTT_no_1_fwd_complex_formation
   PAS_chr1-4_0314_folding → GRTT_no_1_fwd_complex  (cytoplasm)

10493. GRTT_no_2_fwd_complex_formation
   PAS_chr3_1007_folding → GRTT_no_2_fwd_complex  (cytoplasm)

10494. GTHO_no_1_fwd_complex_formation
   PAS_chr2-1_0060_folding → GTHO_no_1_fwd_complex  (cytoplasm)

10495. GTHPm_no_2_fwd_complex_formation
   PAS_chr2-2_0382_folding → GTHPm_no_2_fwd_complex  (cytoplasm)

10496. GTHS_no_1_fwd_complex_formation
   PAS_chr1-4_0496_folding → GTHS_no_1_fwd_complex  (cytoplasm)

10497. GTPCII_no_1_fwd_complex_formation
   PAS_chr2-1_0736_folding → GTPCII_no_1_fwd_complex  (cytoplasm)

10498. GTPH1_no_2_fwd_complex_formation
   PAS_chr3_1255_folding → GTPH1_no_2_fwd_complex  (cytoplasm)

10499. GUAD_no_1_fwd_complex_formation
   PAS_chr1-4_0524_folding → GUAD_no_1_fwd_complex  (cytoplasm)

10500. GUAPRT_no_1_fwd_complex_formation
   PAS_chr3_0887_folding → GUAPRT_no_1_fwd_complex  (cytoplasm)

10501. HACD10p_no_2_fwd_complex_formation
   PAS_chr4_0988_folding → HACD10p_no_2_fwd_complex  (cytoplasm)

10502. HACD10p_no_2_rvs_complex_formation
   PAS_chr4_0988_folding → HACD10p_no_2_rvs_complex  (cytoplasm)

10503. HACD4p_no_2_fwd_complex_formation
   PAS_chr4_0988_folding → HACD4p_no_2_fwd_complex  (cytoplasm)

10504. HACD4p_no_2_rvs_complex_formation
   PAS_chr4_0988_folding → HACD4p_no_2_rvs_complex  (cytoplasm)

10505. HACD5p_no_2_fwd_complex_formation
   PAS_chr4_0988_folding → HACD5p_no_2_fwd_complex  (cytoplasm)

10506. HACD5p_no_2_rvs_complex_formation
   PAS_chr4_0988_folding → HACD5p_no_2_rvs_complex  (cytoplasm)

10507. HACD6p_no_2_fwd_complex_formation
   PAS_chr4_0988_folding → HACD6p_no_2_fwd_complex  (cytoplasm)

10508. HACD6p_no_2_rvs_complex_formation
   PAS_chr4_0988_folding → HACD6p_no_2_rvs_complex  (cytoplasm)

10509. HACD7p_no_2_fwd_complex_formation
   PAS_chr4_0988_folding → HACD7p_no_2_fwd_complex  (cytoplasm)

10510. HACD7p_no_2_rvs_complex_formation
   PAS_chr4_0988_folding → HACD7p_no_2_rvs_complex  (cytoplasm)

10511. HACD8p_no_2_fwd_complex_formation
   PAS_chr4_0988_folding → HACD8p_no_2_fwd_complex  (cytoplasm)

10512. HACD8p_no_2_rvs_complex_formation
   PAS_chr4_0988_folding → HACD8p_no_2_rvs_complex  (cytoplasm)

10513. HCITSm_no_2_fwd_complex_formation
   PAS_chr1-1_0313_folding → HCITSm_no_2_fwd_complex  (cytoplasm)

10514. HCYSMT_no_1_fwd_complex_formation
   PAS_chr4_0664_folding → HCYSMT_no_1_fwd_complex  (cytoplasm)

10515. HCYSMT_no_2_fwd_complex_formation
   PAS_chr2-1_0160_folding → HCYSMT_no_2_fwd_complex  (cytoplasm)

10516. HETZK_no_1_fwd_complex_formation
   PAS_chr3_0648_folding → HETZK_no_1_fwd_complex  (cytoplasm)

10517. HETZK_no_2_fwd_complex_formation
   PAS_chr3_0843_folding → HETZK_no_2_fwd_complex  (cytoplasm)

10518. HEX1_no_1_fwd_complex_formation
   PAS_chr3_1192_folding → HEX1_no_1_fwd_complex  (cytoplasm)

10519. HEX1_no_2_fwd_complex_formation
   PAS_chr4_0624_folding → HEX1_no_2_fwd_complex  (cytoplasm)

10520. HEX1_no_3_fwd_complex_formation
   PAS_chr1-4_0447_folding → HEX1_no_3_fwd_complex  (cytoplasm)

10521. HEX1_no_4_fwd_complex_formation
   PAS_chr1-4_0561_folding → HEX1_no_4_fwd_complex  (cytoplasm)

10522. HEX4_no_1_fwd_complex_formation
   PAS_chr3_1192_folding → HEX4_no_1_fwd_complex  (cytoplasm)

10523. HEX4_no_2_fwd_complex_formation
   PAS_chr4_0624_folding → HEX4_no_2_fwd_complex  (cytoplasm)

10524. HEX4_no_3_fwd_complex_formation
   PAS_chr1-4_0447_folding → HEX4_no_3_fwd_complex  (cytoplasm)

10525. HEX4_no_4_fwd_complex_formation
   PAS_chr1-4_0561_folding → HEX4_no_4_fwd_complex  (cytoplasm)

10526. HEX7_no_1_fwd_complex_formation
   PAS_chr3_1192_folding → HEX7_no_1_fwd_complex  (cytoplasm)

10527. HEX7_no_2_fwd_complex_formation
   PAS_chr4_0624_folding → HEX7_no_2_fwd_complex  (cytoplasm)

10528. HEX7_no_3_fwd_complex_formation
   PAS_chr1-4_0447_folding → HEX7_no_3_fwd_complex  (cytoplasm)

10529. HEX7_no_4_fwd_complex_formation
   PAS_chr1-4_0561_folding → HEX7_no_4_fwd_complex  (cytoplasm)

10530. HISTP_no_1_fwd_complex_formation
   PAS_chr1-1_0397_folding → HISTP_no_1_fwd_complex  (cytoplasm)

10531. HKYNH_no_1_fwd_complex_formation
   PAS_chr3_1194_folding → HKYNH_no_1_fwd_complex  (cytoplasm)

10532. HMBS_no_1_fwd_complex_formation
   PAS_chr1-4_0303_folding → HMBS_no_1_fwd_complex  (cytoplasm)

10533. HMGCOAS_no_1_fwd_complex_formation
   PAS_chr2-1_0191_folding → HMGCOAS_no_1_fwd_complex  (cytoplasm)

10534. HMGCOAS_no_1_rvs_complex_formation
   PAS_chr2-1_0191_folding → HMGCOAS_no_1_rvs_complex  (cytoplasm)

10535. HPPKm_no_1_fwd_complex_formation
   PAS_chr2-2_0302_folding → HPPKm_no_1_fwd_complex  (cytoplasm)

10536. HSDxi_no_1_fwd_complex_formation
   PAS_chr1-4_0049_folding → HSDxi_no_1_fwd_complex  (cytoplasm)

10537. HSDyi_no_1_fwd_complex_formation
   PAS_chr1-4_0049_folding → HSDyi_no_1_fwd_complex  (cytoplasm)

10538. HSERTA_no_1_fwd_complex_formation
   PAS_chr4_0865_folding → HSERTA_no_1_fwd_complex  (cytoplasm)

10539. HSK_no_1_fwd_complex_formation
   PAS_chr3_0899_folding → HSK_no_1_fwd_complex  (cytoplasm)

10540. HSTPT_no_1_fwd_complex_formation
   PAS_chr2-1_0684_folding → HSTPT_no_1_fwd_complex  (cytoplasm)

10541. HXPRT_no_1_fwd_complex_formation
   PAS_chr2-1_0681_folding → HXPRT_no_1_fwd_complex  (cytoplasm)

10542. HXPRT_no_2_fwd_complex_formation
   PAS_chr3_0887_folding → HXPRT_no_2_fwd_complex  (cytoplasm)

10543. ICL_no_1_fwd_complex_formation
   PAS_chr1-4_0338_folding → ICL_no_1_fwd_complex  (cytoplasm)

10544. GLYCLTDy_no_1_fwd_complex_formation
   PAS_chr4_0593_folding → GLYCLTDy_no_1_fwd_complex  (cytoplasm)

10545. GLYCLTDy_no_1_rvs_complex_formation
   PAS_chr4_0593_folding → GLYCLTDy_no_1_rvs_complex  (cytoplasm)

10546. IG3PS_no_1_fwd_complex_formation
   PAS_chr4_0703_folding → IG3PS_no_1_fwd_complex  (cytoplasm)

10547. IGPDH_no_1_fwd_complex_formation
   PAS_chr3_0788_folding → IGPDH_no_1_fwd_complex  (cytoplasm)

10548. IGPS_no_1_fwd_complex_formation
   PAS_chr3_0962_folding → IGPS_no_1_fwd_complex  (cytoplasm)

10549. ILETRS_no_1_fwd_complex_formation
   PAS_chr4_0709_folding → ILETRS_no_1_fwd_complex  (cytoplasm)

10550. IMPC_no_1_fwd_complex_formation
   PAS_chr2-1_0660_folding → IMPC_no_1_fwd_complex  (cytoplasm)

10551. IMPC_no_1_rvs_complex_formation
   PAS_chr2-1_0660_folding → IMPC_no_1_rvs_complex  (cytoplasm)

10552. IPDDI_no_1_fwd_complex_formation
   PAS_chr1-4_0429_folding → IPDDI_no_1_fwd_complex  (cytoplasm)

10553. IPDDI_no_1_rvs_complex_formation
   PAS_chr1-4_0429_folding → IPDDI_no_1_rvs_complex  (cytoplasm)

10554. IPMD_no_1_fwd_complex_formation
   PAS_chr3_0039_folding → IPMD_no_1_fwd_complex  (cytoplasm)

10555. IPPMIa_no_1_fwd_complex_formation
   PAS_chr2-1_0368_folding → IPPMIa_no_1_fwd_complex  (cytoplasm)

10556. IPPMIa_no_1_rvs_complex_formation
   PAS_chr2-1_0368_folding → IPPMIa_no_1_rvs_complex  (cytoplasm)

10557. IPPMIb_no_1_fwd_complex_formation
   PAS_chr2-1_0368_folding → IPPMIb_no_1_fwd_complex  (cytoplasm)

10558. IPPMIb_no_1_rvs_complex_formation
   PAS_chr2-1_0368_folding → IPPMIb_no_1_rvs_complex  (cytoplasm)

10559. IPPS_no_1_fwd_complex_formation
   PAS_chr2-1_0415_folding → IPPS_no_1_fwd_complex  (cytoplasm)

10560. KYN_no_1_fwd_complex_formation
   PAS_chr3_1194_folding → KYN_no_1_fwd_complex  (cytoplasm)

10561. LEUTRS_no_1_fwd_complex_formation
   PAS_chr4_0393_folding → LEUTRS_no_1_fwd_complex  (cytoplasm)

10562. LEUTRSm_no_1_fwd_complex_formation
   PAS_chr1-4_0534_folding → LEUTRSm_no_1_fwd_complex  (cytoplasm)

10563. LNSTLS_no_1_fwd_complex_formation
   PAS_chr2-1_0391_folding → LNSTLS_no_1_fwd_complex  (cytoplasm)

10564. LYSTRS_no_1_fwd_complex_formation
   PAS_chr3_0949_folding → LYSTRS_no_1_fwd_complex  (cytoplasm)

10565. MALS_no_1_fwd_complex_formation
   PAS_chr4_0191_folding → MALS_no_1_fwd_complex  (cytoplasm)

10566. MALSp_no_1_fwd_complex_formation
   PAS_chr4_0191_folding → MALSp_no_1_fwd_complex  (cytoplasm)

10567. MALtm_no_1_fwd_complex_formation
   PAS_chr1-1_0402_folding → MALtm_no_1_fwd_complex  (cytoplasm)

10568. MAN1PT_no_1_fwd_complex_formation
   PAS_chr2-1_0093_folding → MAN1PT_no_1_fwd_complex  (cytoplasm)

10569. MAN1PT_no_2_fwd_complex_formation
   PAS_chr3_0870_folding → MAN1PT_no_2_fwd_complex  (cytoplasm)

10570. MAN6PI_no_1_fwd_complex_formation
   PAS_chr3_1115_folding → MAN6PI_no_1_fwd_complex  (cytoplasm)

10571. MAN6PI_no_1_rvs_complex_formation
   PAS_chr3_1115_folding → MAN6PI_no_1_rvs_complex  (cytoplasm)

10572. MCOATAm_no_4_fwd_complex_formation
   PAS_chr2-1_0224_folding → MCOATAm_no_4_fwd_complex  (cytoplasm)

10573. MCOATAm_no_4_rvs_complex_formation
   PAS_chr2-1_0224_folding → MCOATAm_no_4_rvs_complex  (cytoplasm)

10574. MDH_no_1_fwd_complex_formation
   PAS_chr4_0815_folding → MDH_no_1_fwd_complex  (cytoplasm)

10575. MDH_no_1_rvs_complex_formation
   PAS_chr4_0815_folding → MDH_no_1_rvs_complex  (cytoplasm)

10576. MDHp_no_1_fwd_complex_formation
   PAS_chr4_0815_folding → MDHp_no_1_fwd_complex  (cytoplasm)

10577. MDHp_no_1_rvs_complex_formation
   PAS_chr4_0815_folding → MDHp_no_1_rvs_complex  (cytoplasm)

10578. MDRPD_no_1_fwd_complex_formation
   PAS_chr4_0280_folding → MDRPD_no_1_fwd_complex  (cytoplasm)

10579. METAT_no_1_fwd_complex_formation
   PAS_chr3_0876_folding → METAT_no_1_fwd_complex  (cytoplasm)

10580. METS_no_1_fwd_complex_formation
   PAS_chr2-1_0160_folding → METS_no_1_fwd_complex  (cytoplasm)

10581. METS_no_2_fwd_complex_formation
   PAS_chr4_0664_folding → METS_no_2_fwd_complex  (cytoplasm)

10582. METTRS_no_1_fwd_complex_formation
   PAS_chr2-1_0346_folding → METTRS_no_1_fwd_complex  (cytoplasm)

10583. MEVK1_no_1_fwd_complex_formation
   PAS_chr1-3_0187_folding → MEVK1_no_1_fwd_complex  (cytoplasm)

10584. MI1PP_no_1_fwd_complex_formation
   PAS_chr4_0730_folding → MI1PP_no_1_fwd_complex  (cytoplasm)

10585. MTHFR3_no_1_fwd_complex_formation
   PAS_chr2-2_0145_folding → MTHFR3_no_1_fwd_complex  (cytoplasm)

10586. MTHFR3_no_2_fwd_complex_formation
   PAS_chr2-2_0182_folding → MTHFR3_no_2_fwd_complex  (cytoplasm)

10587. MTRI_no_1_fwd_complex_formation
   PAS_chr1-4_0545_folding → MTRI_no_1_fwd_complex  (cytoplasm)

10588. MTRI_no_1_rvs_complex_formation
   PAS_chr1-4_0545_folding → MTRI_no_1_rvs_complex  (cytoplasm)

10589. NADK_no_1_fwd_complex_formation
   PAS_chr4_0912_folding → NADK_no_1_fwd_complex  (cytoplasm)

10590. NADKm_no_2_fwd_complex_formation
   PAS_chr4_0912_folding → NADKm_no_2_fwd_complex  (cytoplasm)

10591. NADS1_no_1_fwd_complex_formation
   PAS_chr4_0233_folding → NADS1_no_1_fwd_complex  (cytoplasm)

10592. NAPRT_no_1_fwd_complex_formation
   PAS_chr2-1_0221_folding → NAPRT_no_1_fwd_complex  (cytoplasm)

10593. NAPRTm_no_1_fwd_complex_formation
   PAS_chr2-1_0221_folding → NAPRTm_no_1_fwd_complex  (cytoplasm)

10594. NDPK1_no_1_fwd_complex_formation
   PAS_chr2-2_0059_folding → NDPK1_no_1_fwd_complex  (cytoplasm)

10595. NDPK1_no_1_rvs_complex_formation
   PAS_chr2-2_0059_folding → NDPK1_no_1_rvs_complex  (cytoplasm)

10596. NDPK1_no_2_fwd_complex_formation
   PAS_chr2-1_0769_folding → NDPK1_no_2_fwd_complex  (cytoplasm)

10597. NDPK1_no_2_rvs_complex_formation
   PAS_chr2-1_0769_folding → NDPK1_no_2_rvs_complex  (cytoplasm)

10598. NDPK2_no_1_fwd_complex_formation
   PAS_chr2-2_0059_folding → NDPK2_no_1_fwd_complex  (cytoplasm)

10599. NDPK2_no_1_rvs_complex_formation
   PAS_chr2-2_0059_folding → NDPK2_no_1_rvs_complex  (cytoplasm)

10600. NDPK3_no_1_fwd_complex_formation
   PAS_chr2-2_0059_folding → NDPK3_no_1_fwd_complex  (cytoplasm)

10601. NDPK3_no_1_rvs_complex_formation
   PAS_chr2-2_0059_folding → NDPK3_no_1_rvs_complex  (cytoplasm)

10602. NDPK4_no_1_fwd_complex_formation
   PAS_chr2-2_0059_folding → NDPK4_no_1_fwd_complex  (cytoplasm)

10603. NDPK4_no_1_rvs_complex_formation
   PAS_chr2-2_0059_folding → NDPK4_no_1_rvs_complex  (cytoplasm)

10604. NDPK5_no_1_fwd_complex_formation
   PAS_chr2-2_0059_folding → NDPK5_no_1_fwd_complex  (cytoplasm)

10605. NDPK5_no_1_rvs_complex_formation
   PAS_chr2-2_0059_folding → NDPK5_no_1_rvs_complex  (cytoplasm)

10606. NDPK5_no_2_fwd_complex_formation
   PAS_chr2-1_0769_folding → NDPK5_no_2_fwd_complex  (cytoplasm)

10607. NDPK5_no_2_rvs_complex_formation
   PAS_chr2-1_0769_folding → NDPK5_no_2_rvs_complex  (cytoplasm)

10608. NDPK6_no_1_fwd_complex_formation
   PAS_chr2-2_0059_folding → NDPK6_no_1_fwd_complex  (cytoplasm)

10609. NDPK6_no_1_rvs_complex_formation
   PAS_chr2-2_0059_folding → NDPK6_no_1_rvs_complex  (cytoplasm)

10610. NDPK7_no_1_fwd_complex_formation
   PAS_chr2-2_0059_folding → NDPK7_no_1_fwd_complex  (cytoplasm)

10611. NDPK7_no_1_rvs_complex_formation
   PAS_chr2-2_0059_folding → NDPK7_no_1_rvs_complex  (cytoplasm)

10612. NDPK8_no_1_fwd_complex_formation
   PAS_chr2-2_0059_folding → NDPK8_no_1_fwd_complex  (cytoplasm)

10613. NDPK8_no_1_rvs_complex_formation
   PAS_chr2-2_0059_folding → NDPK8_no_1_rvs_complex  (cytoplasm)

10614. NMNAT_no_1_fwd_complex_formation
   PAS_chr1-4_0181_folding → NMNAT_no_1_fwd_complex  (cytoplasm)

10615. NMNATm_no_1_fwd_complex_formation
   PAS_chr1-4_0181_folding → NMNATm_no_1_fwd_complex  (cytoplasm)

10616. NNAMr_no_1_fwd_complex_formation
   PAS_chr3_0361_folding → NNAMr_no_1_fwd_complex  (cytoplasm)

10617. NNAMr_no_1_rvs_complex_formation
   PAS_chr3_0361_folding → NNAMr_no_1_rvs_complex  (cytoplasm)

10618. NNAMrm_no_1_fwd_complex_formation
   PAS_chr3_0361_folding → NNAMrm_no_1_fwd_complex  (cytoplasm)

10619. NNAMrm_no_1_rvs_complex_formation
   PAS_chr3_0361_folding → NNAMrm_no_1_rvs_complex  (cytoplasm)

10620. NNAT_no_1_fwd_complex_formation
   PAS_chr1-4_0181_folding → NNAT_no_1_fwd_complex  (cytoplasm)

10621. NNATm_no_1_fwd_complex_formation
   PAS_chr1-4_0181_folding → NNATm_no_1_fwd_complex  (cytoplasm)

10622. NNDPR_no_1_fwd_complex_formation
   PAS_chr3_0915_folding → NNDPR_no_1_fwd_complex  (cytoplasm)

10623. NTD4_no_1_fwd_complex_formation
   PAS_chr1-3_0130_folding → NTD4_no_1_fwd_complex  (cytoplasm)

10624. NTRLASE_no_1_fwd_complex_formation
   PAS_chr2-1_0037_folding → NTRLASE_no_1_fwd_complex  (cytoplasm)

10625. NTRLASE_no_2_fwd_complex_formation
   PAS_chr2-2_0070_folding → NTRLASE_no_2_fwd_complex  (cytoplasm)

10626. NTRLASE_no_3_fwd_complex_formation
   PAS_chr3_0743_folding → NTRLASE_no_3_fwd_complex  (cytoplasm)

10627. OMPDC_no_1_fwd_complex_formation
   PAS_chr3_0381_folding → OMPDC_no_1_fwd_complex  (cytoplasm)

10628. ORNDC_no_1_fwd_complex_formation
   PAS_chr3_0417_folding → ORNDC_no_1_fwd_complex  (cytoplasm)

10629. ORNTA_no_1_fwd_complex_formation
   PAS_chr3_0410_folding → ORNTA_no_1_fwd_complex  (cytoplasm)

10630. ORPT_no_1_fwd_complex_formation
   PAS_chr3_1197_folding → ORPT_no_1_fwd_complex  (cytoplasm)

10631. ORPT_no_1_rvs_complex_formation
   PAS_chr3_1197_folding → ORPT_no_1_rvs_complex  (cytoplasm)

10632. PANTS_no_1_fwd_complex_formation
   PAS_chr1-4_0198_folding → PANTS_no_1_fwd_complex  (cytoplasm)

10633. PC_no_1_fwd_complex_formation
   PAS_chr2-2_0024_folding → PC_no_1_fwd_complex  (cytoplasm)

10634. PETHCT_no_1_fwd_complex_formation
   PAS_chr4_0408_folding → PETHCT_no_1_fwd_complex  (cytoplasm)

10635. PFK_no_1_fwd_complex_formation
   PAS_chr1-4_0047_folding + PAS_chr2-1_0402_folding → PFK_no_1_fwd_complex  (cytoplasm)

10636. PFK26_no_1_fwd_complex_formation
   PAS_chr2-1_0870_folding → PFK26_no_1_fwd_complex  (cytoplasm)

10637. PFK26_no_2_fwd_complex_formation
   PAS_chr2-2_0060_folding → PFK26_no_2_fwd_complex  (cytoplasm)

10638. PFK26_no_3_fwd_complex_formation
   PAS_chr4_0266_folding → PFK26_no_3_fwd_complex  (cytoplasm)

10639. PGCD_no_1_fwd_complex_formation
   PAS_chr2-1_0657_folding → PGCD_no_1_fwd_complex  (cytoplasm)

10640. PGI_no_1_fwd_complex_formation
   PAS_chr3_0456_folding → PGI_no_1_fwd_complex  (cytoplasm)

10641. PGI_no_1_rvs_complex_formation
   PAS_chr3_0456_folding → PGI_no_1_rvs_complex  (cytoplasm)

10642. PGK_no_1_fwd_complex_formation
   PAS_chr1-4_0292_folding → PGK_no_1_fwd_complex  (cytoplasm)

10643. PGK_no_1_rvs_complex_formation
   PAS_chr1-4_0292_folding → PGK_no_1_rvs_complex  (cytoplasm)

10644. PGL_no_2_fwd_complex_formation
   PAS_chr3_1126_folding → PGL_no_2_fwd_complex  (cytoplasm)

10645. PGM_no_1_fwd_complex_formation
   PAS_chr3_0826_folding → PGM_no_1_fwd_complex  (cytoplasm)

10646. PGM_no_1_rvs_complex_formation
   PAS_chr3_0826_folding → PGM_no_1_rvs_complex  (cytoplasm)

10647. PGM_no_2_fwd_complex_formation
   PAS_chr1-1_0427_folding → PGM_no_2_fwd_complex  (cytoplasm)

10648. PGM_no_2_rvs_complex_formation
   PAS_chr1-1_0427_folding → PGM_no_2_rvs_complex  (cytoplasm)

10649. PGM_no_3_fwd_complex_formation
   PAS_chr2-2_0177_folding → PGM_no_3_fwd_complex  (cytoplasm)

10650. PGM_no_3_rvs_complex_formation
   PAS_chr2-2_0177_folding → PGM_no_3_rvs_complex  (cytoplasm)

10651. PGM_no_4_fwd_complex_formation
   PAS_chr3_0693_folding → PGM_no_4_fwd_complex  (cytoplasm)

10652. PGM_no_4_rvs_complex_formation
   PAS_chr3_0693_folding → PGM_no_4_rvs_complex  (cytoplasm)

10653. PGMT_no_1_fwd_complex_formation
   PAS_chr1-4_0264_folding → PGMT_no_1_fwd_complex  (cytoplasm)

10654. PGMT_no_1_rvs_complex_formation
   PAS_chr1-4_0264_folding → PGMT_no_1_rvs_complex  (cytoplasm)

10655. PGMT_no_2_fwd_complex_formation
   PAS_chr2-1_0771_folding → PGMT_no_2_fwd_complex  (cytoplasm)

10656. PGMT_no_2_rvs_complex_formation
   PAS_chr2-1_0771_folding → PGMT_no_2_rvs_complex  (cytoplasm)

10657. PHETA1_no_1_fwd_complex_formation
   PAS_chr1-4_0608_folding → PHETA1_no_1_fwd_complex  (cytoplasm)

10658. PHETA1_no_1_rvs_complex_formation
   PAS_chr1-4_0608_folding → PHETA1_no_1_rvs_complex  (cytoplasm)

10659. PHETA1_no_2_fwd_complex_formation
   PAS_chr4_0147_folding → PHETA1_no_2_fwd_complex  (cytoplasm)

10660. PHETA1_no_2_rvs_complex_formation
   PAS_chr4_0147_folding → PHETA1_no_2_rvs_complex  (cytoplasm)